Methane metabolism in Thermobispora bispora DSM 43833
Subsystem of KBase model GCF_000092645.1, a genome-scale metabolic model of Thermobispora bispora DSM 43833. It holds 3 reactions and 3 genes.
The model file names no subsystems; reactions are grouped by the subsystem or pathway that their identifiers have in BiGG, VMH, KEGG or MetaCyc, so a group may be only a fragment of its pathway.

reaction | equation | compartment | EC | gene rule | PMID
rxn00545_c0: ATP:D-fructose-6-phosphate 1-phosphotransferase | ATP + D-fructose-6-phosphate <=> ADP + H+ + D-fructose-1,6-bisphosphate | cytosol | 2.7.1.11 | TBIS_RS06640 | -
rxn00549_c0: D-Fructose-1,6-bisphosphate 1-phosphohydrolase | H2O + D-fructose-1,6-bisphosphate => Phosphate + D-fructose-6-phosphate | cytosol | 3.1.3.11 | TBIS_RS15255 | -
rxn00786_c0: D-fructose-1,6-bisphosphate D-glyceraldehyde-3-phosphate-lyase (glycerone-phosphate-forming) | D-fructose-1,6-bisphosphate <=> Glycerone-phosphate + Glyceraldehyde3-phosphate | cytosol | 4.1.2.13 | TBIS_RS00905 | -